Benzoate degradation in Desulfovibrio vulgaris (strain Miyazaki F / DSM 19637)
Subsystem of Path2Models BMID000000140595, a genome-scale metabolic model of Desulfovibrio vulgaris (strain Miyazaki F / DSM 19637). It holds 3 reactions and 4 genes.
The model assigns no subsystems; reactions are grouped by the KEGG pathway of their KEGG reaction, so a group may be only a fragment of its pathway. Arrows are two-way because the pipeline did not curate directions.

1. 4-Carboxymuconolactone carboxy-lyase, EC 4.1.1.44
   H(+) + 2-(carboxylatomethyl)-5-oxo-2,5-dihydro-2-furoate(2-) ⇌ CO(2) + 5-oxo-4,5-dihydro-2-furylacetate  (intracellular)
   Genes: DvMF_2653
   KEGG R03470

2. acetaldehyde:NAD+ oxidoreductase (CoA-acetylating), EC 1.2.1.10
   H(+) + NADH(2-) + acetyl-CoA(4-) ⇌ CoA + acetaldehyde + NAD(+)  (intracellular)
   Genes: DvMF_2322
   KEGG R00228

3. R03966, EC 5.3.2.-, 5.3.2.6
   (3E)-2-oxohex-3-enedioate ⇌ (3E)-2-oxohex-3-enedioate  (intracellular)
   Genes: DvMF_1969 or DvMF_2976
   KEGG R03966